LPlantarum (Anna-cell/mimeco): pyruvate fermentation to ethanol III
Organism: an organism or community that the file does not name
19 reactions and 13 genes.

1. Ethanol:NAD+ oxidoreductase (rxn00543_c0), EC 1.1.1.1
   NAD + Ethanol ⇌ H+ + NADH + Acetaldehyde  (cytosol)
   Genes: WP_022638376.1

2. acetaldehyde:NAD+ oxidoreductase (CoA-acetylating) (rxn00171_c0), EC 1.2.1.10
   NAD + CoA + Acetaldehyde ⇌ H+ + NADH + Acetyl-CoA  (cytosol)
   Genes: WP_022638376.1

3. Glycerol:NAD+ oxidoreductase (rxn00763_c0), EC 1.1.1.1
   NAD + Glycerol ⇌ H+ + NADH + D-Glyceraldehyde  (cytosol)
   Genes: WP_003642161.1 or WP_003642162.1 or WP_003642522.1 or WP_003643430.1 or WP_003643521.1 or WP_013355859.1 or WP_013355876.1 or WP_022638376.1 or WP_022638522.1

4. butanal:NAD+ oxidoreductase (CoA-acylating) (rxn00869_c0), EC 1.2.1.10
   NAD + CoA + Butanal ⇌ H+ + NADH + Butyryl-CoA  (cytosol)
   Genes: WP_022638376.1

5. Retinol:NAD+ oxidoreductase (rxn01530_c0), EC 1.1.1.1
   NAD + Retinol ⇌ H+ + NADH + Retinal  (cytosol)
   Genes: WP_003644332.1 or WP_013355178.1 or WP_022638376.1

6. Propane-1,3-diol:NAD+ 1-oxidoreductase (rxn01710_c0), EC 1.1.1.1
   H+ + NADH + Propanal ⇌ NAD + Optal  (cytosol)
   Genes: WP_003644879.1 or WP_022638376.1

7. Phenylethylalcohol:NAD+ oxidoreductase (rxn01902_c0), EC 1.1.1.1
   NAD + 2-phenylethanol ⇌ H+ + NADH + alpha-Tolualdehyde  (cytosol)
   Genes: WP_003642307.1 or WP_022638376.1

8. 4-Hydroxyphenylethanol:NAD+ oxidoreductase (rxn02996_c0), EC 1.1.1.1
   NAD + Tyrosol ⇌ H+ + NADH + 4-Hydroxyphenylacetaldehyde  (cytosol)
   Genes: WP_003642307.1 or WP_022638376.1

9. rxn03282 (rxn03282_c0), EC 1.1.1.1
   NAD + 5beta-Cholestane-3alpha,7alpha,26-triol ⇌ H+ + NADH + 3alpha,7alpha-Dihydroxy-5beta-cholestan-26-al  (cytosol)
   Genes: WP_022638376.1

10. 3,4-Dihydroxyphenylethyleneglycol:NAD+ oxidoreductase (rxn03333_c0), EC 1.1.1.1
   NAD + 3,4-Dihydroxyphenylethyleneglycol ⇌ H+ + NADH + 3,4-Dihydroxymandelaldehyde  (cytosol)
   Genes: WP_022638376.1

11. 3-Methylbutanol:NAD(P) oxidoreductase (rxn03955_c0), EC 1.1.1.1
   NAD + Isoamyl alcohol ⇌ H+ + NADH + 3-Methylbutanal  (cytosol)
   Genes: WP_022638376.1

12. 1-hydroxymethylnaphthalene:NAD+ oxidoreductase (rxn04726_c0), EC 1.1.1.1
   NAD + 1-Naphthalenemethanol ⇌ H+ + NADH + 1-Naphthaldehyde  (cytosol)
   Genes: WP_022638376.1

13. (2-naphthyl)methanol:NAD+ oxidoreductase (rxn04736_c0), EC 1.1.1.1
   NAD + (2-Naphthyl)methanol ⇌ H+ + NADH + 2-Naphthaldehyde  (cytosol)
   Genes: WP_022638376.1

14. Trichloroethanol:NAD+ oxidoreductase (rxn04908_c0), EC 1.1.1.1
   H+ + NADH + Chloral hydrate → H2O + NAD + Trichloroethanol  (cytosol)
   Genes: WP_022638376.1

15. alcophosphamide:NAD+ oxidoreductase (rxn11809_c0), EC 1.1.1.1
   H+ + NADH + Aldophosphamide ⇌ NAD + Alcophosphamide  (cytosol)
   Genes: WP_022638376.1

16. 2-phenyl-1,3-propanediol monocarbamate:NAD+ oxidoreductase (rxn11834_c0), EC 1.1.1.1
   NAD + 2-Phenyl-1,3-propanediol monocarbamate ⇌ H+ + NADH + 3-Carbamoyl-2-phenylpropionaldehyde  (cytosol)
   Genes: WP_022638376.1

17. 4-hydroxy-5-phenyltetrahydro-1,3-oxazin-2-one:NAD+ oxidoreductase (rxn11838_c0), EC 1.1.1.1
   NAD + 4-Hydroxy-5-phenyltetrahydro-1,3-oxazin-2-one ⇌ H+ + NADH + 5-Phenyl-1,3-oxazinane-2,4-dione  (cytosol)
   Genes: WP_022638376.1

18. trans-3-Chloro-2-propene-1-ol:NAD+ oxidoreductase (rxn14054_c0), EC 1.1.1.1
   NAD + trans-3-Chloro-2-propene-1-ol ⇌ H+ + NADH + 3-Chloroallyl aldehyde  (cytosol)
   Genes: WP_022638376.1

19. cis-3-Chloro-2-propene-1-ol:NAD+ oxidoreductase (rxn14089_c0), EC 1.1.1.1
   NAD + cis-3-Chloro-2-propene-1-ol ⇌ H+ + NADH + cis-3-Chloroallyl aldehyde  (cytosol)
   Genes: WP_022638376.1

Genes: WP_022638376.1, WP_003642161.1, WP_003642162.1, WP_003642522.1, WP_003643430.1, WP_003643521.1, WP_013355859.1, WP_013355876.1, WP_022638522.1, WP_003644332.1, WP_013355178.1, WP_003644879.1, WP_003642307.1